1653435.3 (emmamglass/ProbioticsAndWomensHealth): Purine metabolism
Organism: Merdimonas faecis
73 reactions and 103 genes.
The model file names no subsystems; reactions are grouped by the subsystem or pathway that their identifiers have in BiGG, VMH, KEGG or MetaCyc, so a group may be only a fragment of its pathway.
Gene identifiers with a prefix, such as csci:HDCHBGLK_02216, appear to be sequence matches in KEGG and can belong to other species.

1. 5-carboxyamino-1-(5-phospho-D-ribosyl)imidazole carboxymutase (rxn05115_c), EC 5.4.99.18
   5'-Phosphoribosyl-4-carboxy-5-aminoimidazole → 5-phosphoribosyl-5-carboxyaminoimidazole + H+  (cytosol)
   Genes: csci:HDCHBGLK_02216 or tphg:FUT81_13250

2. 2'-Deoxyguanosine 5'-diphosphate:oxidized-thioredoxin (rxn30429_c), EC 1.17.4.1
   GDP + trdrd ⇌ dGDP + H2O + trdox  (cytosol)
   Genes: mev:Metev_0772 or roo:G5S37_19410 or tep:TepRe1_2195

3. Dgmp Phosphotransferase (rxn32939_c), EC 2.7.4.12, 2.7.4.8
   ATP + H+ + dGMP ⇌ ADP + dGDP  (cytosol)
   Genes: csci:HDCHBGLK_01009 or csci:HDCHBGLK_02879 or ccun:CCUN_1503 or aac:Aaci_0066

4. dATP:pyruvate O2-phosphotransferase (rxn35430_c), EC 2.7.1.40
   Phosphoenolpyruvate + H+ + dGDP ⇌ Pyruvate + dGTP  (cytosol)
   Genes: csci:HDCHBGLK_02898

5. GTP:pyruvate 2-O-phosphotransferase (rxn35442_c), EC 2.7.1.40
   GDP + Phosphoenolpyruvate + H+ ⇌ Pyruvate + GTP  (cytosol)
   Genes: csci:HDCHBGLK_02898

6. dATP:pyruvate 2-O-phosphotransferase (rxn35439_c), EC 2.7.1.40
   Phosphoenolpyruvate + H+ + dADP ⇌ dATP + Pyruvate  (cytosol)
   Genes: csci:HDCHBGLK_02898

7. 2'-Deoxyguanosine 5'-triphosphate diphosphohydrolase (rxn32974_c), EC 3.6.1.-, 3.6.1.19
   dGTP + H2O → dGMP + PPi + 2 H+  (cytosol)
   Genes: csci:HDCHBGLK_00642 or ntr:B0W44_04475 or pbq:C3V37_07720

8. 2'-Deoxyguanosine 5'-monophosphate phosphohydrolase (rxn32378_c), EC 3.1.3.5
   H2O + dGMP → Phosphate + Deoxyguanosine  (cytosol)
   Genes: bana:BARAN1_0251 or tco:Theco_3574

9. dGTP triphosphohydrolase (rxn01352_c), EC 3.1.5.1
   H2O + dGTP ⇌ Deoxyguanosine + Triphosphate + H+  (cytosol)
   Genes: csci:HDCHBGLK_00925 or csci:HDCHBGLK_02806 or pbt:ING2E5B_1944

10. 2'-Deoxyadenosine 5'-diphosphate:oxidized-thioredoxin (rxn30428_c), EC 1.17.4.1
   ADP + trdrd ⇌ dADP + H2O + trdox  (cytosol)
   Genes: mev:Metev_0772 or roo:G5S37_19410 or tep:TepRe1_2195

11. Atp:Damp Phosphotransferase (rxn32473_c), EC 2.7.4.11, 2.7.4.3
   dAMP + ATP + H+ ⇌ ADP + dADP  (cytosol)
   Genes: csci:HDCHBGLK_00514 or xfr:BER92_03425

12. Diphosphate 5-Phospho-Alpha-D-Ribosyltransferase (rxn32386_c), EC 2.4.2.22, 2.4.2.7, 2.4.2.8
   Guanine + PRPP → GMP + PPi + H+  (cytosol)
   Genes: syf:Synpcc7942_2454 or rob:CK5_20980 or csci:HDCHBGLK_01302 or csci:HDCHBGLK_03416

13. Guanylate Kinase (rxn32176_c), EC 2.7.4.8
   ATP + H+ + GMP ⇌ ADP + GDP  (cytosol)
   Genes: csci:HDCHBGLK_01009 or csci:HDCHBGLK_02879 or ccun:CCUN_1503 or aac:Aaci_0066

14. 5'-AMP nucleotidase (rxn30908_c), EC 3.1.3.5
   H2O + GMP ⇌ Guanosine + Phosphate  (cytosol)
   Genes: bana:BARAN1_0251 or tco:Theco_3574

15. 1-(5'-Phosphoribosyl)-5-Amino-4-Imidazolecarboxamide:Pyrophosphate Phosphoribosyltransferase (rxn03039_c), EC 2.4.2.7
   5-Amino-4-imidazolecarboxyamide + PRPP → AICAR + PPi + H+  (cytosol)
   Genes: syf:Synpcc7942_2454 or csci:HDCHBGLK_03416

16. 6-N-(1,2-Dicarboxyethyl)Amp Amp-Lyase (rxn35698_c), EC 4.3.2.2
   SAICAR ⇌ Fumarate + AICAR  (cytosol)
   Genes: csci:HDCHBGLK_02780

17. 6-N-(1,2-dicarboxyethyl)AMP AMP-lyase (rxn27708_c), EC 4.3.2.2
   Adenylosuccinate ⇌ AMP + Fumarate  (cytosol)
   Genes: csci:HDCHBGLK_02780

18. 10-Formyltetrahydrofolate:5'-phosphoribosyl-5-amino-4- (rxn27692_c), EC 2.1.2.3
   10-Formyltetrahydrofolate + AICAR ⇌ FAICAR + Tetrahydrofolate  (cytosol)
   Genes: csci:HDCHBGLK_02154

19. Phosphoribosylglycinamide Formyltransferase (rxn32750_c), EC 2.1.2.2
   10-Formyltetrahydrofolate + GAR ⇌ H+ + Tetrahydrofolate + N-Formyl-GAR  (cytosol)
   Genes: csci:HDCHBGLK_02218

20. Phosphoribosylformylglycinamidine Synthase (rxn32174_c), EC 6.3.5.3
   H2O + ATP + L-Glutamine + N-Formyl-GAR → ADP + Phosphate + L-Glutamate + H+ + 5'-Phosphoribosylformylglycinamidine  (cytosol)
   Genes: csci:HDCHBGLK_03346

21. Phosphoribosylformylglycinamidine Cyclo-Ligase (rxn32851_c), EC 6.3.3.1
   5'-Phosphoribosylformylglycinamidine + ATP ⇌ AIR + ADP + Phosphate + H+  (cytosol)
   Genes: erm:EYR00_11420 or bpro:PMF13cell1_05378 or clt:CM240_2724 or ruk:A4V00_16220 or rto:RTO_05830

22. 1-(5-Phospho-D-ribosyl)-5-amino-4-imidazolecarboxylate carboxy-lyase (rxn02938_c), EC 4.1.1.21
   5'-Phosphoribosyl-4-carboxy-5-aminoimidazole + H+ ⇌ CO2 + AIR  (cytosol)

23. IMP 1,2-hydrolase (decyclizing) (rxn30710_c), EC 2.1.2.3, 3.5.4.10
   FAICAR → H2O + IMP  (cytosol)
   Genes: csci:HDCHBGLK_02154 or rto:RTO_29260

24. IMP dehydrogenase (rxn27944_c), EC 1.1.1.205
   IMP + H2O + NAD ⇌ XMP + NADH + H+  (cytosol)
   Genes: mka:MK1600 or csci:HDCHBGLK_03555

25. Gmp Synthetase (rxn27919_c), EC 6.3.4.1, 6.3.5.2
   ATP + NH3 + XMP → PPi + AMP + 3 H+ + GMP  (cytosol)
   Genes: ehl:EHLA_2614

26. GMP synthase (rxn38134_c), EC 6.3.5.2
   H2O + ATP + L-Glutamine + XMP → PPi + AMP + L-Glutamate + 3 H+ + GMP  (cytosol)
   Genes: ehl:EHLA_2614

27. Xanthosine 5'-Phosphate Phosphohydrolase (rxn33762_c), EC 3.1.3.5
   H2O + XMP → Xanthosine + Phosphate  (cytosol)
   Genes: bana:BARAN1_0251 or tco:Theco_3574

28. 5'-AMP nucleotidase (rxn30907_c), EC 3.1.3.5, 3.1.3.99
   H2O + IMP ⇌ Inosine + Phosphate  (cytosol)
   Genes: bana:BARAN1_0251 or tco:Theco_3574

29. Adenosine Deaminase (rxn31942_c), EC 3.5.4.4
   H2O + H+ + Adenosine ⇌ NH3 + Inosine  (cytosol)
   Genes: mey:TM49_10205

30. ADENYLOSUCCINATE-SYNTHASE-RXN (rxn27686_c), EC 6.3.4.4
   GTP + L-Aspartate + IMP → Phosphate + GDP + 2 H+ + Adenylosuccinate  (cytosol)
   Genes: rgn:RGna_01205

31. Sulfate Adenylyltransferase (rxn33490_c), EC 2.7.7.4
   APS + PPi → Sulfate + ATP  (cytosol)
   Genes: nio:NITINOP_1277 or ksc:CD178_02331 or boi:BLM15_06860 or brq:CIT40_27720 or rpd:RPD_1153 or bob:GN304_01215 or ckl:CKL_1795 or rpe:RPE_1761 or pcay:FRD00_13355 or ttm:Tthe_1587

32. Adenylylsulfate Kinase (rxn27688_c), EC 2.7.1.25
   ATP + APS ⇌ 3-phosphoadenylylsulfate + ADP + H+  (cytosol)
   Genes: nio:NITINOP_1277 or ksc:CD178_02331 or boi:BLM15_06860 or brq:CIT40_27720 or rpd:RPD_1153 or bob:GN304_01215 or rpe:RPE_1761 or pcay:FRD00_13355

33. Glutamine Ribosylpyrophosphate 5-Phosphate Amidotransferase (rxn28100_c), EC 2.4.2.14
   H2O + L-Glutamine + PRPP → 5-Phosphoribosylamine + PPi + L-Glutamate + H+  (cytosol)
   Genes: csci:HDCHBGLK_01731 or csci:HDCHBGLK_02779 or tsa:AciPR4_3811

34. Phosphoribosylglycinamide Synthetase (rxn27916_c), EC 6.3.4.13
   ATP + Glycine + 5-Phosphoribosylamine → GAR + ADP + Phosphate + H+  (cytosol)
   Genes: csci:HDCHBGLK_02219

35. APS:ATP adenylyltransferase (rxn35431_c), EC 2.7.7.53
   ATP + APS → AppppA + Sulfate + H+  (cytosol)
   Genes: fgg:FSB75_12625 or tlt:OCC_09334

36. ADP:ATP adenylyltransferase (rxn35428_c), EC 2.7.7.53
   ATP + ADP → Phosphate + H+ + AppppA  (cytosol)
   Genes: fgg:FSB75_12625 or tlt:OCC_09334

37. Gtp Diphosphokinase (rxn33193_c), EC 2.7.6.5
   ATP + GTP ⇌ Guanosine 5'-triphosphate,3'-diphosphate + AMP + 2 H+  (cytosol)
   Genes: csci:HDCHBGLK_03415 or csci:HDCHBGLK_00558 or csci:HDCHBGLK_00256 or ddh:Desde_0566

38. Guanosine-5'-Triphosphate,3'-Diphosphate Pyrophosphatase (rxn33412_c), EC 3.6.1.11, 3.6.1.40
   H2O + Guanosine 5'-triphosphate,3'-diphosphate → Phosphate + H+ + Guanosine 3',5'-bis(diphosphate)  (cytosol)
   Genes: tid:Thein_0147

39. Guanosine-3',5'-bis(diphosphate) 3'-pyrophosphohydrolase (rxn33062_c), EC 3.1.7.2
   Guanosine 3',5'-bis(diphosphate) + H2O → PPi + GDP  (cytosol)
   Genes: csci:HDCHBGLK_03415 or csci:HDCHBGLK_00256

40. Adenylate Cyclase, Nucleus (rxn35429_c), EC 4.6.1.1
   ATP → PPi + H+ + cAMP  (cytosol)
   Genes: lfs:HFV01_24045 or len:LEP3755_10520 or rga:RGR602_CH00817 or emx:FKV68_21460 or tpx:Turpa_1984 or same:SAMCFNEI73_pA0217 or dsf:UWK_00157 or aba:Acid345_2395 or bof:FQV39_14950 or oni:Osc7112_3417 or doe:DENOEST_3359 or mtun:MTUNDRAET4_3141 or ruj:E5Z56_10000 or bbgw:UT28_C0001G0674 or ter:Tery_3412 or lep:Lepto7376_4199 or csci:HDCHBGLK_00023 or rrs:RoseRS_2694

41. Adenosine 3',5'-Phosphate 5'-Nucleotidohydrolase, Nucleus (rxn35432_c), EC 3.1.4.17, 3.1.4.53
   cAMP + H2O → AMP + H+  (cytosol)
   Genes: eio:H9L01_08020

42. Guanylate Cyclase, Nucleus (rxn35443_c), EC 4.6.1.1, 4.6.1.2
   GTP → cGMP + PPi + H+  (cytosol)
   Genes: lfs:HFV01_24045 or len:LEP3755_10520 or rga:RGR602_CH00817 or emx:FKV68_21460 or tpx:Turpa_1984 or same:SAMCFNEI73_pA0217 or dsf:UWK_00157 or aba:Acid345_2395 or bof:FQV39_14950 or oni:Osc7112_3417 or doe:DENOEST_3359 or mtun:MTUNDRAET4_3141 or ruj:E5Z56_10000 or bbgw:UT28_C0001G0674 or ter:Tery_3412 or lep:Lepto7376_4199 or csci:HDCHBGLK_00023 or rrs:RoseRS_2694

43. 2'-Deoxyinosine-5'-triphosphate pyrophosphohydrolase (rxn02518_c), EC 3.6.1.-, 3.6.1.19
   dITP + H2O → dIMP + PPi + 2 H+  (cytosol)
   Genes: csci:HDCHBGLK_00642 or ntr:B0W44_04475 or pbq:C3V37_07720

44. XTP pyrophosphohydrolase (rxn01962_c), EC 3.6.1.-, 3.6.1.19, 3.6.1.66
   XTP + H2O → PPi + 2 H+ + XMP  (cytosol)
   Genes: csci:HDCHBGLK_00642 or ntr:B0W44_04475 or pbq:C3V37_07720

45. GTP diphosphohydrolase (diphosphate-forming) (rxn33568_c), EC 3.6.1.19, 3.6.1.8
   H2O + GTP → PPi + 2 H+ + GMP  (cytosol)
   Genes: csci:HDCHBGLK_00642 or ntr:B0W44_04475 or pbq:C3V37_07720

46. Inosine 5'-triphosphate pyrophosphohydrolase (rxn32148_c), EC 3.6.1.-, 3.6.1.19, 3.6.1.8
   ITP + H2O → PPi + 2 H+ + IMP  (cytosol)
   Genes: csci:HDCHBGLK_00642 or ntr:B0W44_04475 or pbq:C3V37_07720

47. Adp-Ribose Pyrophosphatase (rxn28560_c), EC 3.6.1.-, 3.6.1.13, 3.6.1.21
   ADPribose + H2O → AMP + 2 H+ + ribose-5-phosphate  (cytosol)
   Genes: csci:HDCHBGLK_03169 or mla:Mlab_0185

48. 3.6.4.9-RXN (rxn38233_c), EC 3.6.1.15, 3.6.1.3, 3.6.1.5
   H2O + ATP → ADP + Phosphate + H+  (cytosol)
   Genes: csci:HDCHBGLK_02700 or dvl:Dvul_0060 or sgb:WQO_03810 or lfb:C1X05_03710 or aft:BBF96_01750 or cbe:Cbei_3064 or saf:SULAZ_1426 or play:DNR44_009970 or aaxa:NCTC10138_00241

49. Adenylokinase (rxn27685_c), EC 2.7.4.3
   ATP + AMP + H+ ⇌ 2 ADP  (cytosol)
   Genes: csci:HDCHBGLK_00514 or xfr:BER92_03425

50. ATP:carbamate phosphotransferase (rxn37674_c), EC 2.7.2.2
   ADP + 2 H+ + Carbamoylphosphate → ATP + CO2 + NH3  (cytosol)
   Genes: cbol:CGC65_17065 or csci:HDCHBGLK_00266

51. 5'-Nucleotidase (rxn31973_c), EC 3.1.3.5
   H2O + AMP → Adenosine + Phosphate  (cytosol)
   Genes: bana:BARAN1_0251 or tco:Theco_3574

52. Purine Nucleoside Phosphorylase (rxn30188_c), EC 2.4.2.1
   Phosphate + Adenosine ⇌ Adenine + Ribose 1-phosphate  (cytosol)
   Genes: cpy:Cphy_2032

53. ADENPRIBOSYLTRAN-RXN (rxn38024_c), EC 2.4.2.7, 2.4.2.8
   PRPP + Adenine → PPi + AMP + H+  (cytosol)
   Genes: syf:Synpcc7942_2454 or csci:HDCHBGLK_01302 or csci:HDCHBGLK_03416

54. Deoxyadenosine:orthophosphate ribosyltransferase (rxn01859_c), EC 2.4.2.1
   Adenine + deoxyribose-1-phosphate → Phosphate + Deoxyadenosine  (cytosol)
   Genes: cpy:Cphy_2032

55. Deoxyadenosine Aminohydrolase (rxn32204_c), EC 3.5.4.4
   H2O + H+ + Deoxyadenosine ⇌ Deoxyinosine + NH3  (cytosol)
   Genes: mey:TM49_10205

56. Inosine:Phosphate Alpha-D-Ribosyltransferase (rxn01358_c), EC 2.4.2.1, 2.4.2.15
   HYXN + Ribose 1-phosphate → Phosphate + Inosine  (cytosol)
   Genes: cpy:Cphy_2032

57. Xanthosine:Orthophosphate Ribosyltransferase (rxn33382_c), EC 2.4.2.-, 2.4.2.1
   XAN + Ribose 1-phosphate → Phosphate + Xanthosine  (cytosol)
   Genes: cpy:Cphy_2032

58. Purine Nucleoside Phosphorylase (rxn30189_c), EC 2.4.2.1, 2.4.2.15
   Guanine + Ribose 1-phosphate → Phosphate + Guanosine  (cytosol)
   Genes: cpy:Cphy_2032

59. 2'-Deoxyadenosine 5'-monophosphate phosphohydrolase (rxn33474_c), EC 3.1.3.5
   H2O + dAMP → Deoxyadenosine + Phosphate  (cytosol)
   Genes: bana:BARAN1_0251 or tco:Theco_3574

60. Hypoxanthine Phosphoribosyltransferase (rxn32969_c), EC 2.4.2.8
   HYXN + PRPP → PPi + H+ + IMP  (cytosol)
   Genes: csci:HDCHBGLK_01302

61. Hypoxanthine:Nad+ Oxidoreductase (rxn32917_c), EC 1.17.1.4
   H2O + NAD + HYXN ⇌ NADH + H+ + XAN  (cytosol)
   Genes: bce:BC3165

62. Xmp:Pyrophosphate Phosphoribosyltransferase (rxn33365_c), EC 2.4.2.22, 2.4.2.8
   XAN + PRPP → PPi + H+ + XMP  (cytosol)
   Genes: rob:CK5_20980 or csci:HDCHBGLK_01302

63. Xanthine Dehydrogenase (rxn31779_c), EC 1.1.1.204, 1.17.1.4
   H2O + NAD + XAN ⇌ Urate + NADH + H+  (cytosol)
   Genes: bce:BC3165

64. Urate,Nadh:Oxygen Oxidoreductase (5-Hydroxyisourate Forming) (rxn16356_c), EC 1.14.13.113
   NADH + O2 + H+ + Urate → 5-Hydroxyisourate + H2O + NAD  (cytosol)
   Genes: kgy:EHF36_08190

65. Phosphoribosylaminoimidazole-Succinocarboxamide Synthetase (rxn37546_c), EC 6.3.2.6
   ATP + L-Aspartate + 5'-Phosphoribosyl-4-carboxy-5-aminoimidazole → ADP + Phosphate + 2 H+ + SAICAR  (cytosol)
   Genes: cso:CLS_13870

66. Allantoinase (rxn19141_c), EC 3.5.2.5
   (S)-(+)-allantoin + H2O → H+ + Allantoate  (cytosol)
   Genes: cbol:CGC65_17105 or cbol:CGC65_17095

67. Allantoate deiminase (rxn33359_c), EC 3.5.3.9
   Allantoate + H2O + 2 H+ ⇌ Ureidoglycine + CO2 + NH3  (cytosol)
   Genes: cbol:CGC65_17050

68. Ureidoglycine Aminohydrolase (rxn32842_c), EC 3.5.3.-, 3.5.3.26
   H2O + Ureidoglycine → NH3 + Ureidoglycolate  (cytosol)
   Genes: lacy:A4V08_02870 or reh:H16_B2457

69. (S)-Ureidoglycolate:NADP+ oxidoreductase (rxn02103_c), EC 1.1.1.154
   Ureidoglycolate + NADP ⇌ Oxalurate + NADPH + H+  (cytosol)
   Genes: lacy:A4V08_02865

70. (S)-Ureidoglycolate:NAD+ oxidoreductase (rxn02102_c), EC 1.1.1.154, 1.1.1.350
   NAD + Ureidoglycolate ⇌ Oxalurate + NADH + H+  (cytosol)
   Genes: lacy:A4V08_02865

71. Ureidoglycolase (rxn27429_c), EC 4.3.2.3
   Ureidoglycolate ⇌ Glyoxalate + Urea  (cytosol)
   Genes: abao:BEQ56_05840

72. Deoxyguanosine:orthophosphate ribosyltransferase (rxn01446_c), EC 2.4.2.1, 2.4.2.4
   deoxyribose-1-phosphate + Guanine → Phosphate + Deoxyguanosine  (cytosol)
   Genes: cpy:Cphy_2032

73. Deoxyinosine:orthophosphate ribosyltransferase (rxn01985_c), EC 2.4.2.1, 2.4.2.4
   HYXN + deoxyribose-1-phosphate → Phosphate + Deoxyinosine  (cytosol)
   Genes: cpy:Cphy_2032

Genes: eio:H9L01_08020, csci:HDCHBGLK_02216, tphg:FUT81_13250, mka:MK1600, csci:HDCHBGLK_03555, mev:Metev_0772, roo:G5S37_19410, tep:TepRe1_2195, syf:Synpcc7942_2454, csci:HDCHBGLK_01302, csci:HDCHBGLK_03416, rob:CK5_20980, nio:NITINOP_1277, ksc:CD178_02331, boi:BLM15_06860, brq:CIT40_27720, rpd:RPD_1153, bob:GN304_01215, ckl:CKL_1795, rpe:RPE_1761, pcay:FRD00_13355, ttm:Tthe_1587, csci:HDCHBGLK_01731, csci:HDCHBGLK_02779, tsa:AciPR4_3811, fgg:FSB75_12625, tlt:OCC_09334, csci:HDCHBGLK_03415, csci:HDCHBGLK_00256, csci:HDCHBGLK_00558, ddh:Desde_0566, lfs:HFV01_24045, len:LEP3755_10520, rga:RGR602_CH00817, emx:FKV68_21460, tpx:Turpa_1984, same:SAMCFNEI73_pA0217, dsf:UWK_00157, aba:Acid345_2395, bof:FQV39_14950, oni:Osc7112_3417, doe:DENOEST_3359, mtun:MTUNDRAET4_3141, ruj:E5Z56_10000, bbgw:UT28_C0001G0674, ter:Tery_3412, lep:Lepto7376_4199, csci:HDCHBGLK_00023, rrs:RoseRS_2694, csci:HDCHBGLK_00642, ntr:B0W44_04475, pbq:C3V37_07720, csci:HDCHBGLK_02780, csci:HDCHBGLK_02219, ehl:EHLA_2614, csci:HDCHBGLK_01009, csci:HDCHBGLK_02879, ccun:CCUN_1503, aac:Aaci_0066, csci:HDCHBGLK_03169, mla:Mlab_0185, csci:HDCHBGLK_02700, dvl:Dvul_0060, sgb:WQO_03810, lfb:C1X05_03710, aft:BBF96_01750, cbe:Cbei_3064, saf:SULAZ_1426, play:DNR44_009970, aaxa:NCTC10138_00241, csci:HDCHBGLK_02218, csci:HDCHBGLK_00925, csci:HDCHBGLK_02806, pbt:ING2E5B_1944, csci:HDCHBGLK_00514, xfr:BER92_03425, cbol:CGC65_17065, csci:HDCHBGLK_00266, lacy:A4V08_02865, cbol:CGC65_17050, bana:BARAN1_0251, tco:Theco_3574, erm:EYR00_11420, bpro:PMF13cell1_05378, clt:CM240_2724, ruk:A4V00_16220, rto:RTO_05830, csci:HDCHBGLK_02154, rto:RTO_29260, csci:HDCHBGLK_03346, bce:BC3165, csci:HDCHBGLK_02898, kgy:EHF36_08190, abao:BEQ56_05840, cso:CLS_13870, cbol:CGC65_17105, cbol:CGC65_17095, mey:TM49_10205, cpy:Cphy_2032, lacy:A4V08_02870, reh:H16_B2457, rgn:RGna_01205, tid:Thein_0147